1302.322 (emmamglass/ProbioticsAndWomensHealth): Fluorobenzoate degradation
Organism: Streptococcus gordonii
5 reactions and 1 gene.
The model file names no subsystems; reactions are grouped by the subsystem or pathway that their identifiers have in BiGG, VMH, KEGG or MetaCyc, so a group may be only a fragment of its pathway.
The model names genes by KEGG entries, such as rot:FIV09_19525. These are probably homologs, not this organism's own genes.

1. 4-fluorobenzoate,NADH:oxygen oxidoreductase (1,2-hydroxylating) (rxn07898_c), EC 1.14.12.10
   4-Fluorobenzoate + NADH + O2 + H+ <-> 4-Fluorocyclohexadiene-cis,cis-1,2-diol-1-carboxylate + NAD  (cytosol)
   Genes: rot:FIV09_19525

2. 2-fluorobenzoate,NADH:oxygen oxidoreductase (1,2-hydroxylating) (rxn07889_c), EC 1.14.12.10
   2-Fluorobenzoate + NADH + O2 + H+ <-> 2-Fluorocyclohexadiene-cis,cis-1,2-diol-1-carboxylate + NAD  (cytosol)
   Genes: rot:FIV09_19525

3. 3-fluorobenzoate,NADH:oxygen oxidoreductase (1,2-hydroxylating) (rxn07896_c), EC 1.14.12.10
   3-Fluorobenzoate + NADH + O2 + H+ <-> 3-Fluorocyclohexadiene-cis,cis-1,2-diol-1-carboxylate + NAD  (cytosol)
   Genes: rot:FIV09_19525

4. 2-fluorobenzoate,NADH:oxygen oxidoreductase (1,2-hydroxylating) (rxn07890_c), EC 1.14.12.10
   NADH + O2 + H+ + 2-Fluorobenzoate <-> 6-Fluorocyclohexadiene-cis,cis-1,2-diol-1-carboxylate + NAD  (cytosol)
   Genes: rot:FIV09_19525

5. 3-fluorobenzoate,NADH:oxygen oxidoreductase (1,2-hydroxylating) (rxn07897_c), EC 1.14.12.10
   NADH + O2 + H+ + 3-Fluorobenzoate <-> 5-Fluorocyclohexadiene-cis,cis-1,2-diol-1-carboxylate + NAD  (cytosol)
   Genes: rot:FIV09_19525